Folate metabolism in Homo sapiens
Subsystem of ecModel_batch (SysBioChalmers/EnzymeConstrained_humanModels), a genome-scale metabolic model of Homo sapiens. It holds 116 reactions and 20 genes.

- folate + NADPH => pmet_HMR_4656 in the mitochondria. (arm), encoded by DHFR2 or DHFR.
- 5.4466e-06 prot_Q86XF0 [extracellular] + pmet_HMR_4656 [mitochondria] => dihydrofolate [mitochondria] + NADP+ [mitochondria]. (No1), encoded by DHFR2.
- dihydrofolate + H+ + NADPH => pmet_HMR_4335 in the mitochondria. (arm), encoded by DHFR2 or DHFR.
- 5.4466e-06 prot_Q86XF0 [extracellular] + pmet_HMR_4335 [mitochondria] => NADP+ [mitochondria] + THF [mitochondria]. (No1), encoded by DHFR2.
- glycine [mitochondria] + NAD+ [mitochondria] + THF [mitochondria] + 4.8393e-07 prot_P09622 [extracellular] + 4.8393e-07 prot_P23378 [extracellular] + 4.8393e-07 prot_P23434 [extracellular] + 4.8393e-07 prot_P48728 [extracellular] => 5,10-methylene-THF [mitochondria] + CO2 [mitochondria] + H+ [mitochondria] + NADH [mitochondria] + NH3 [mitochondria]. (No1), encoded by DLD and GCSH and AMT and GLDC.
- 5,10-methylene-THF + NAD+ => pmet_HMR_4440_REV in the mitochondria. (reversible) (arm), encoded by MTHFD2 or PRPF31 or MTHFD2L.
- 2.073e-06 prot_P13995 [extracellular] + pmet_HMR_4440_REV [mitochondria] => 5,10-methenyl-THF [mitochondria] + NADH [mitochondria]. (reversible) (No1), encoded by MTHFD2.
- 5,10-methenyl-THF + NADH => pmet_HMR_4440 in the mitochondria. (arm), encoded by MTHFD2 or PRPF31 or MTHFD2L.
- 2.073e-06 prot_P13995 [extracellular] + pmet_HMR_4440 [mitochondria] => 5,10-methylene-THF [mitochondria] + NAD+ [mitochondria]. (No1), encoded by MTHFD2.
- 5,10-methylene-THF + NADP+ => pmet_HMR_4444_REV in the mitochondria. (reversible) (arm), encoded by MTHFD2 or MTHFD1 or MTHFD1L.
- 2.073e-06 prot_P13995 [extracellular] + pmet_HMR_4444_REV [mitochondria] => 5,10-methenyl-THF [mitochondria] + NADPH [mitochondria]. (reversible) (No1), encoded by MTHFD2.
- 5,10-methenyl-THF + NADPH => pmet_HMR_4444 in the mitochondria. (arm), encoded by MTHFD2 or MTHFD1 or MTHFD1L.
- 2.073e-06 prot_P13995 [extracellular] + pmet_HMR_4444 [mitochondria] => 5,10-methylene-THF [mitochondria] + NADP+ [mitochondria]. (No1), encoded by MTHFD2.
- 2.073e-06 prot_P11586 [extracellular] + pmet_HMR_4444 [mitochondria] => 5,10-methylene-THF [mitochondria] + NADP+ [mitochondria]. (No2), encoded by MTHFD1.
- 1.7361e-05 prot_Q6UB35 [extracellular] + pmet_HMR_4444 [mitochondria] => 5,10-methylene-THF [mitochondria] + NADP+ [mitochondria]. (No3), encoded by MTHFD1L.
- 5,10-methenyl-THF [mitochondria] + H2O [mitochondria] + 3.0899e-07 prot_P09622 [extracellular] + 3.0899e-07 prot_P23378 [extracellular] + 3.0899e-07 prot_P23434 [extracellular] + 3.0899e-07 prot_P48728 [extracellular] => 5-formyl-THF [mitochondria] + H+ [mitochondria]. (No1), encoded by DLD and GCSH and AMT and GLDC.
- 5-formyl-THF [mitochondria] + ATP [mitochondria] + 0.00027778 prot_P49914 [extracellular] => 5,10-methenyl-THF [mitochondria] + ADP [mitochondria] + Pi [mitochondria]. (No1), encoded by MTHFS.
- 5,10-methenyl-THF + H2O => pmet_HMR_4505_REV in the mitochondria. (reversible) (arm), encoded by MTHFD2 or MTHFD1L or MTHFD2L.
- 2.073e-06 prot_P13995 [extracellular] + pmet_HMR_4505_REV [mitochondria] => 10-formyl-THF [mitochondria] + H+ [mitochondria]. (reversible) (No1), encoded by MTHFD2.
- 10-formyl-THF + H+ => pmet_HMR_4505 in the mitochondria. (arm), encoded by MTHFD2 or MTHFD1L or MTHFD2L.
- 2.073e-06 prot_P13995 [extracellular] + pmet_HMR_4505 [mitochondria] => 5,10-methenyl-THF [mitochondria] + H2O [mitochondria]. (No1), encoded by MTHFD2.
- 1.7361e-05 prot_Q6UB35 [extracellular] + pmet_HMR_4505 [mitochondria] => 5,10-methenyl-THF [mitochondria] + H2O [mitochondria]. (No2), encoded by MTHFD1L.
- 2.073e-06 prot_Q9H903 [extracellular] + pmet_HMR_4505 [mitochondria] => 5,10-methenyl-THF [mitochondria] + H2O [mitochondria]. (No3), encoded by MTHFD2L.
- 10-formyl-THF [mitochondria] + 4 ATP [mitochondria] + 4 glutamate [mitochondria] + 0.00023742 prot_Q05932 [extracellular] => 10-formyl-THF-glu(5) [mitochondria] + 4 ADP [mitochondria] + 4 H+ [mitochondria] + 4 Pi [mitochondria]. (No1), encoded by FPGS.
- 10-formyl-THF-glu(5) [mitochondria] + ATP [mitochondria] + glutamate [mitochondria] + 0.00023742 prot_Q05932 [extracellular] => 10-formyl-THF-glu(6) [mitochondria] + ADP [mitochondria] + H+ [mitochondria] + Pi [mitochondria]. (No1), encoded by FPGS.
- 10-formyl-THF-glu(6) [mitochondria] + ATP [mitochondria] + glutamate [mitochondria] + 0.00023742 prot_Q05932 [extracellular] => 10-formyl-THF-glu(7) [mitochondria] + ADP [mitochondria] + H+ [mitochondria] + Pi [mitochondria]. (No1), encoded by FPGS.
- 1.7361e-05 prot_Q6UB35 [extracellular] + pmet_HMR_4505_REV [mitochondria] => 10-formyl-THF [mitochondria] + H+ [mitochondria]. (reversible) (No2), encoded by MTHFD1L.
- 2.073e-06 prot_Q9H903 [extracellular] + pmet_HMR_4505_REV [mitochondria] => 10-formyl-THF [mitochondria] + H+ [mitochondria]. (reversible) (No3), encoded by MTHFD2L.
- 2.7778e-05 prot_P11586 [extracellular] + pmet_HMR_4444_REV [mitochondria] => 5,10-methenyl-THF [mitochondria] + NADPH [mitochondria]. (reversible) (No2), encoded by MTHFD1.
- 1.7361e-05 prot_Q6UB35 [extracellular] + pmet_HMR_4444_REV [mitochondria] => 5,10-methenyl-THF [mitochondria] + NADPH [mitochondria]. (reversible) (No3), encoded by MTHFD1L.
- pmet_HMR_4440 [mitochondria] + 2.073e-06 prot_Q8WWY3 [extracellular] => 5,10-methylene-THF [mitochondria] + NAD+ [mitochondria]. (No2), encoded by PRPF31.
- 2.073e-06 prot_Q9H903 [extracellular] + pmet_HMR_4440 [mitochondria] => 5,10-methylene-THF [mitochondria] + NAD+ [mitochondria]. (No3), encoded by MTHFD2L.
- 2.073e-06 prot_Q8WWY3 [extracellular] + pmet_HMR_4440_REV [mitochondria] => 5,10-methenyl-THF [mitochondria] + NADH [mitochondria]. (reversible) (No2), encoded by PRPF31.
- 2.073e-06 prot_Q9H903 [extracellular] + pmet_HMR_4440_REV [mitochondria] => 5,10-methenyl-THF [mitochondria] + NADH [mitochondria]. (reversible) (No3), encoded by MTHFD2L.
- ATP + formate + THF => pmet_HMR_4340 in the mitochondria. (arm), encoded by MTHFD2 or MTHFD1L or MTHFD2L.
- pmet_HMR_4340 [mitochondria] + 2.073e-06 prot_P13995 [extracellular] => 10-formyl-THF [mitochondria] + ADP [mitochondria] + Pi [mitochondria]. (No1), encoded by MTHFD2.
- pmet_HMR_4340 [mitochondria] + 4.5687e-05 prot_Q6UB35 [extracellular] => 10-formyl-THF [mitochondria] + ADP [mitochondria] + Pi [mitochondria]. (No2), encoded by MTHFD1L.
- pmet_HMR_4340 [mitochondria] + 2.073e-06 prot_Q9H903 [extracellular] => 10-formyl-THF [mitochondria] + ADP [mitochondria] + Pi [mitochondria]. (No3), encoded by MTHFD2L.
- 4 ATP [mitochondria] + 4 glutamate [mitochondria] + THF [mitochondria] + 0.00023742 prot_Q05932 [extracellular] => 4 ADP [mitochondria] + 4 H+ [mitochondria] + pentaglutamyl-folate(THF) [mitochondria] + 4 Pi [mitochondria]. (No1), encoded by FPGS.
- ATP [mitochondria] + glutamate [mitochondria] + pentaglutamyl-folate(THF) [mitochondria] + 0.00023742 prot_Q05932 [extracellular] => ADP [mitochondria] + H+ [mitochondria] + hexaglutamyl-folate(THF) [mitochondria] + Pi [mitochondria]. (No1), encoded by FPGS.
- ATP [mitochondria] + glutamate [mitochondria] + hexaglutamyl-folate(THF) [mitochondria] + 0.00023742 prot_Q05932 [extracellular] => ADP [mitochondria] + H+ [mitochondria] + heptaglutamyl-folate(THF) [mitochondria] + Pi [mitochondria]. (No1), encoded by FPGS.
- NADP+ + THF => pmet_HMR_4335_REV in the mitochondria. (reversible) (arm), encoded by DHFR2 or DHFR.
- 5.4466e-06 prot_Q86XF0 [extracellular] + pmet_HMR_4335_REV [mitochondria] => dihydrofolate [mitochondria] + H+ [mitochondria] + NADPH [mitochondria]. (reversible) (No1), encoded by DHFR2.
- 4 ATP [mitochondria] + dihydrofolate [mitochondria] + 4 glutamate [mitochondria] + 0.00023742 prot_Q05932 [extracellular] => 4 ADP [mitochondria] + 4 H+ [mitochondria] + pentaglutamyl-folate(DHF) [mitochondria] + 4 Pi [mitochondria]. (No1), encoded by FPGS.
- ATP [mitochondria] + glutamate [mitochondria] + pentaglutamyl-folate(DHF) [mitochondria] + 0.00023742 prot_Q05932 [extracellular] => ADP [mitochondria] + H+ [mitochondria] + hexaglutamyl-folate(DHF) [mitochondria] + Pi [mitochondria]. (No1), encoded by FPGS.
- ATP [mitochondria] + glutamate [mitochondria] + hexaglutamyl-folate(DHF) [mitochondria] + 0.00023742 prot_Q05932 [extracellular] => ADP [mitochondria] + H+ [mitochondria] + heptaglutamyl-folate(DHF) [mitochondria] + Pi [mitochondria]. (No1), encoded by FPGS.
- 5.4466e-06 prot_P00374 [extracellular] + pmet_HMR_4335_REV [mitochondria] => dihydrofolate [mitochondria] + H+ [mitochondria] + NADPH [mitochondria]. (reversible) (No2), encoded by DHFR.
- 5.4466e-06 prot_P00374 [extracellular] + pmet_HMR_4335 [mitochondria] => NADP+ [mitochondria] + THF [mitochondria]. (No2), encoded by DHFR.
- 5.4466e-06 prot_P00374 [extracellular] + pmet_HMR_4656 [mitochondria] => dihydrofolate [mitochondria] + NADP+ [mitochondria]. (No2), encoded by DHFR.
- GTP [cytosol] + H2O [cytosol] + 0.39683 prot_Q9NZB8 [extracellular] => cPMP [cytosol] + PPi [cytosol]. (No1), encoded by MOCS1.
- cPMP [cytosol] + 2 PAPS [cytosol] + 1.213e-06 prot_O96007 [extracellular] => molybdopterin [cytosol] + 2 PAP [cytosol]. (No1), encoded by MOCS2.
- ATP [cytosol] + H+ [cytosol] + molybdopterin [cytosol] + 0.23148 prot_Q9NQX3 [extracellular] => adenylated molybdopterin [cytosol] + PPi [cytosol]. (No1), encoded by GPHN.
- 10-formyl-THF-glu(7) + H2O + 5.763e-06 prot_Q92820 => 10-formyl-THF-glu(6) + glutamate in the extracellular. (No1), encoded by GGH.
- 10-formyl-THF-glu(6) + H2O + 5.763e-06 prot_Q92820 => 10-formyl-THF-glu(5) + glutamate in the extracellular. (No1), encoded by GGH.
- 10-formyl-THF-glu(5) + 4 H2O + 5.763e-06 prot_Q92820 => 10-formyl-THF + 4 glutamate in the extracellular. (No1), encoded by GGH.
- 10-formyl-THF-glu(7) [lysosome] + H2O [lysosome] + 5.763e-06 prot_Q92820 [extracellular] => 10-formyl-THF-glu(6) [lysosome] + glutamate [lysosome]. (No1), encoded by GGH.
- 10-formyl-THF-glu(6) [lysosome] + H2O [lysosome] + 5.763e-06 prot_Q92820 [extracellular] => 10-formyl-THF-glu(5) [lysosome] + glutamate [lysosome]. (No1), encoded by GGH.
- 10-formyl-THF-glu(5) [lysosome] + 4 H2O [lysosome] + 5.763e-06 prot_Q92820 [extracellular] => 10-formyl-THF [lysosome] + 4 glutamate [lysosome]. (No1), encoded by GGH.
- H2O + heptaglutamyl-folate(DHF) + 5.763e-06 prot_Q92820 => glutamate + hexaglutamyl-folate(DHF) in the extracellular. (No1), encoded by GGH.
- H2O + hexaglutamyl-folate(DHF) + 5.763e-06 prot_Q92820 => glutamate + pentaglutamyl-folate(DHF) in the extracellular. (No1), encoded by GGH.
- 4 H2O + pentaglutamyl-folate(DHF) + 5.763e-06 prot_Q92820 => dihydrofolate + 4 glutamate in the extracellular. (No1), encoded by GGH.
- H2O [lysosome] + heptaglutamyl-folate(DHF) [lysosome] + 5.763e-06 prot_Q92820 [extracellular] => glutamate [lysosome] + hexaglutamyl-folate(DHF) [lysosome]. (No1), encoded by GGH.
- H2O [lysosome] + hexaglutamyl-folate(DHF) [lysosome] + 5.763e-06 prot_Q92820 [extracellular] => glutamate [lysosome] + pentaglutamyl-folate(DHF) [lysosome]. (No1), encoded by GGH.
- 4 H2O [lysosome] + pentaglutamyl-folate(DHF) [lysosome] + 5.763e-06 prot_Q92820 [extracellular] => dihydrofolate [lysosome] + 4 glutamate [lysosome]. (No1), encoded by GGH.
- H2O + heptaglutamyl-folate(THF) + 5.763e-06 prot_Q92820 => glutamate + hexaglutamyl-folate(THF) in the extracellular. (No1), encoded by GGH.
- H2O + hexaglutamyl-folate(THF) + 5.763e-06 prot_Q92820 => glutamate + pentaglutamyl-folate(THF) in the extracellular. (No1), encoded by GGH.
- 4 H2O + pentaglutamyl-folate(THF) + 5.763e-06 prot_Q92820 => 4 glutamate + THF in the extracellular. (No1), encoded by GGH.
- H2O [lysosome] + heptaglutamyl-folate(THF) [lysosome] + 5.763e-06 prot_Q92820 [extracellular] => glutamate [lysosome] + hexaglutamyl-folate(THF) [lysosome]. (No1), encoded by GGH.
- H2O [lysosome] + hexaglutamyl-folate(THF) [lysosome] + 5.763e-06 prot_Q92820 [extracellular] => glutamate [lysosome] + pentaglutamyl-folate(THF) [lysosome]. (No1), encoded by GGH.
- 4 H2O [lysosome] + pentaglutamyl-folate(THF) [lysosome] + 5.763e-06 prot_Q92820 [extracellular] => 4 glutamate [lysosome] + THF [lysosome]. (No1), encoded by GGH.
- 5-formyl-THF [cytosol] + ATP [cytosol] + 0.00027778 prot_P49914 [extracellular] => 5,10-methenyl-THF [cytosol] + ADP [cytosol] + Pi [cytosol]. (No1), encoded by MTHFS.
- 5,10-methenyl-THF [cytosol] + NADPH [cytosol] + 2.073e-06 prot_P11586 [extracellular] => 5,10-methylene-THF [cytosol] + NADP+ [cytosol]. (No1), encoded by MTHFD1.
- 5,10-methylene-THF [cytosol] + 2 H+ [cytosol] + NADPH [cytosol] + 1.7361e-06 prot_P42898 [extracellular] => 5-methyl-THF [cytosol] + NADP+ [cytosol]. (No1), encoded by MTHFR.
- 5,10-methylene-THF [cytosol] + 2 H+ [cytosol] + NADH [cytosol] + 1.7361e-06 prot_P42898 [extracellular] => 5-methyl-THF [cytosol] + NAD+ [cytosol]. (No1), encoded by MTHFR.
- 5,10-methylene-THF [cytosol] + NADP+ [cytosol] + 2.7778e-05 prot_P11586 [extracellular] => 5,10-methenyl-THF [cytosol] + NADPH [cytosol]. (reversible) (No1), encoded by MTHFD1.
- 5,10-methenyl-THF [cytosol] + NADH [cytosol] + 2.073e-06 prot_P11586 [extracellular] => 5,10-methylene-THF [cytosol] + NAD+ [cytosol]. (No1), encoded by MTHFD1.
- 5,10-methylene-THF [cytosol] + NAD+ [cytosol] + 2.0425e-06 prot_P11586 [extracellular] => 5,10-methenyl-THF [cytosol] + NADH [cytosol]. (reversible) (No1), encoded by MTHFD1.
- 5,10-methenyl-THF [cytosol] + H2O [cytosol] + 2.073e-06 prot_P11586 [extracellular] => 10-formyl-THF [cytosol] + H+ [cytosol]. (reversible) (No1), encoded by MTHFD1.
- 10-formyl-THF [cytosol] + H+ [cytosol] + 2.073e-06 prot_P11586 [extracellular] => 5,10-methenyl-THF [cytosol] + H2O [cytosol]. (No1), encoded by MTHFD1.
- 10-formyl-THF [cytosol] + 4 ATP [cytosol] + 4 glutamate [cytosol] + 0.00023742 prot_Q05932 [extracellular] => 10-formyl-THF-glu(5) [cytosol] + 4 ADP [cytosol] + 4 H+ [cytosol] + 4 Pi [cytosol]. (No1), encoded by FPGS.
- 10-formyl-THF-glu(5) [cytosol] + ATP [cytosol] + glutamate [cytosol] + 0.00023742 prot_Q05932 [extracellular] => 10-formyl-THF-glu(6) [cytosol] + ADP [cytosol] + H+ [cytosol] + Pi [cytosol]. (No1), encoded by FPGS.
- 10-formyl-THF-glu(6) [cytosol] + ATP [cytosol] + glutamate [cytosol] + 0.00023742 prot_Q05932 [extracellular] => 10-formyl-THF-glu(7) [cytosol] + ADP [cytosol] + H+ [cytosol] + Pi [cytosol]. (No1), encoded by FPGS.
- formate [cytosol] + NAD+ [cytosol] + 0.00027778 prot_Q3SY69 [extracellular] => CO2 [cytosol] + NADH [cytosol]. (No1), encoded by ALDH1L2.
- dihydrobiopterin [cytosol] + H+ [cytosol] + NADH [cytosol] + 9.9206e-07 prot_P09417 [extracellular] => NAD+ [cytosol] + tetrahydrobiopterin [cytosol]. (No1), encoded by QDPR.
- NAD+ [cytosol] + tetrahydrobiopterin [cytosol] + 1.3889e-06 prot_P09417 [extracellular] => dihydrobiopterin [cytosol] + H+ [cytosol] + NADH [cytosol]. (reversible) (No1), encoded by QDPR.
- dihydrofolate + H+ + NADH => pmet_HMR_4332 in the cytosol. (arm), encoded by DHFR2 or DHFR.
- pmet_HMR_4332 [cytosol] + 5.4466e-06 prot_Q86XF0 [extracellular] => NAD+ [cytosol] + THF [cytosol]. (No1), encoded by DHFR2.
- ATP [cytosol] + formate [cytosol] + THF [cytosol] + 4.5687e-05 prot_P11586 [extracellular] => 10-formyl-THF [cytosol] + ADP [cytosol] + Pi [cytosol]. (No1), encoded by MTHFD1.
- 4 ATP [cytosol] + 4 glutamate [cytosol] + THF [cytosol] + 0.00023742 prot_Q05932 [extracellular] => 4 ADP [cytosol] + 4 H+ [cytosol] + pentaglutamyl-folate(THF) [cytosol] + 4 Pi [cytosol]. (No1), encoded by FPGS.
- ATP [cytosol] + glutamate [cytosol] + pentaglutamyl-folate(THF) [cytosol] + 0.00023742 prot_Q05932 [extracellular] => ADP [cytosol] + H+ [cytosol] + hexaglutamyl-folate(THF) [cytosol] + Pi [cytosol]. (No1), encoded by FPGS.
- ATP [cytosol] + glutamate [cytosol] + hexaglutamyl-folate(THF) [cytosol] + 0.00023742 prot_Q05932 [extracellular] => ADP [cytosol] + H+ [cytosol] + heptaglutamyl-folate(THF) [cytosol] + Pi [cytosol]. (No1), encoded by FPGS.
- NAD+ + THF => pmet_HMR_4332_REV in the cytosol. (reversible) (arm), encoded by DHFR2 or DHFR.
- 5.4466e-06 prot_Q86XF0 [extracellular] + pmet_HMR_4332_REV [cytosol] => dihydrofolate [cytosol] + H+ [cytosol] + NADH [cytosol]. (reversible) (No1), encoded by DHFR2.
- dihydrofolate + H+ + NADPH => pmet_HMR_4333 in the cytosol. (arm), encoded by DHFR2 or DHFR.
- 5.4466e-06 prot_Q86XF0 [extracellular] + pmet_HMR_4333 [cytosol] => NADP+ [cytosol] + THF [cytosol]. (No1), encoded by DHFR2.
- NADP+ + THF => pmet_HMR_4333_REV in the cytosol. (reversible) (arm), encoded by DHFR2 or DHFR.
- 5.4466e-06 prot_Q86XF0 [extracellular] + pmet_HMR_4333_REV [cytosol] => dihydrofolate [cytosol] + H+ [cytosol] + NADPH [cytosol]. (reversible) (No1), encoded by DHFR2.
- 4 ATP [cytosol] + dihydrofolate [cytosol] + 4 glutamate [cytosol] + 0.00023742 prot_Q05932 [extracellular] => 4 ADP [cytosol] + 4 H+ [cytosol] + pentaglutamyl-folate(DHF) [cytosol] + 4 Pi [cytosol]. (No1), encoded by FPGS.
- ATP [cytosol] + glutamate [cytosol] + pentaglutamyl-folate(DHF) [cytosol] + 0.00023742 prot_Q05932 [extracellular] => ADP [cytosol] + H+ [cytosol] + hexaglutamyl-folate(DHF) [cytosol] + Pi [cytosol]. (No1), encoded by FPGS.
- ATP [cytosol] + glutamate [cytosol] + hexaglutamyl-folate(DHF) [cytosol] + 0.00023742 prot_Q05932 [extracellular] => ADP [cytosol] + H+ [cytosol] + heptaglutamyl-folate(DHF) [cytosol] + Pi [cytosol]. (No1), encoded by FPGS.
- dihydrofolate + NAD+ => pmet_HMR_4654_REV in the cytosol. (reversible) (arm), encoded by DHFR2 or DHFR.
- 5.4466e-06 prot_Q86XF0 [extracellular] + pmet_HMR_4654_REV [cytosol] => folate [cytosol] + NADH [cytosol]. (reversible) (No1), encoded by DHFR2.
- folate + NADH => pmet_HMR_4654 in the cytosol. (arm), encoded by DHFR2 or DHFR.
- 0.0002572 prot_Q86XF0 [extracellular] + pmet_HMR_4654 [cytosol] => dihydrofolate [cytosol] + NAD+ [cytosol]. (No1), encoded by DHFR2.
- dihydrofolate + NADP+ => pmet_HMR_4655_REV in the cytosol. (reversible) (arm), encoded by DHFR2 or DHFR.
- 5.4466e-06 prot_Q86XF0 [extracellular] + pmet_HMR_4655_REV [cytosol] => folate [cytosol] + NADPH [cytosol]. (reversible) (No1), encoded by DHFR2.
- folate + NADPH => pmet_HMR_4655 in the cytosol. (arm), encoded by DHFR2 or DHFR.
- 5.4466e-06 prot_Q86XF0 [extracellular] + pmet_HMR_4655 [cytosol] => dihydrofolate [cytosol] + NADP+ [cytosol]. (No1), encoded by DHFR2.
- 5.4466e-06 prot_P00374 [extracellular] + pmet_HMR_4655 [cytosol] => dihydrofolate [cytosol] + NADP+ [cytosol]. (No2), encoded by DHFR.
- 5.4466e-06 prot_P00374 [extracellular] + pmet_HMR_4655_REV [cytosol] => folate [cytosol] + NADPH [cytosol]. (reversible) (No2), encoded by DHFR.
- 0.0002572 prot_P00374 [extracellular] + pmet_HMR_4654 [cytosol] => dihydrofolate [cytosol] + NAD+ [cytosol]. (No2), encoded by DHFR.
- 5.4466e-06 prot_P00374 [extracellular] + pmet_HMR_4654_REV [cytosol] => folate [cytosol] + NADH [cytosol]. (reversible) (No2), encoded by DHFR.
- 5.4466e-06 prot_P00374 [extracellular] + pmet_HMR_4333_REV [cytosol] => dihydrofolate [cytosol] + H+ [cytosol] + NADPH [cytosol]. (reversible) (No2), encoded by DHFR.
- 5.4466e-06 prot_P00374 [extracellular] + pmet_HMR_4333 [cytosol] => NADP+ [cytosol] + THF [cytosol]. (No2), encoded by DHFR.
- 5.4466e-06 prot_P00374 [extracellular] + pmet_HMR_4332_REV [cytosol] => dihydrofolate [cytosol] + H+ [cytosol] + NADH [cytosol]. (reversible) (No2), encoded by DHFR.
- pmet_HMR_4332 [cytosol] + 5.4466e-06 prot_P00374 [extracellular] => NAD+ [cytosol] + THF [cytosol]. (No2), encoded by DHFR.

Genes: DLD, GCSH, AMT, GLDC, QDPR, DHFR2, DHFR, MTHFD1, MTHFD2, MTHFD1L, MTHFD2L, PRPF31, MTHFR, MTHFS, MOCS1, MOCS2, GPHN, FPGS, GGH, ALDH1L2